Geraniol degradation in Salmonella enterica subsp enterica serovar Enteritidis str 13 1
Subsystem of AGORA2 Salmonella enterica subsp enterica serovar Enteritidis str 13 1, a genome-scale metabolic model of Salmonella enterica subsp enterica serovar Enteritidis str 13 1, version 2.01. It holds 4 reactions and 9 genes.

1. geranyl-diphosphate diphosphate-lyase [(3R)-linalool-forming]
   Geranyl diphosphate + H2O <=> (3R)-Linalool + Diphosphate  (cytosol)
   Genes: WP_000424187.1 or SEE13_RS39365

2. geranial:NAD+ oxidoreductase
   H2O + NAD+ + trans-Citral <=> Geranic acid + 2 H+ + NADH  (cytosol)
   Genes: WP_000799940.1 or WP_001289141.1 or SEE13_RS32090

3. 3-hydroxy-5-methylhex-4-enoyl-CoA:NAD+ oxidoreductase
   3-Hydroxy-5-methylhex-4-enoyl-CoA + NAD+ <=> 5-Methyl-3-oxo-4-hexenoyl-CoA + H+ + NADH  (cytosol)
   Genes: SEE13_RS30465 or SEE13_RS37665

4. 3-hydroxy-3-(4-methylpent-3-en-1-yl)glutaryl-CoA acetate-lyase
   3-Hydroxy-3-(4-methylpent-3-en-1-yl)glutaryl-CoA <=> 7-Methyl-3-oxo-6-octenoyl-CoA + Acetate  (cytosol)
   Genes: WP_001029665.1 or SEE13_RS38700

Genes: WP_000424187.1, SEE13_RS39365, WP_000799940.1, WP_001289141.1, SEE13_RS32090, SEE13_RS30465, SEE13_RS37665, WP_001029665.1, SEE13_RS38700